Biosynthesis of unsaturated fatty acids in Gluconobacter oxydans (strain 621H)
Subsystem of Path2Models BMID000000140867, a genome-scale metabolic model of Gluconobacter oxydans (strain 621H). It holds 5 reactions and 7 genes.
The model assigns no subsystems; reactions are grouped by the KEGG pathway of their KEGG reaction, so a group may be only a fragment of its pathway. Arrows are two-way because the pipeline did not curate directions.

- H(+) + NADH(2-) + (2E)-Octadecenoyl-[acp] ⇌ Octadecanoyl-[acyl-carrier protein] + NAD(+) in the intracellular. R07765 (EC 1.3.1.93), encoded by GOX1990 or GOX0036.
- H2O + (2E)-Octadecenoyl-[acp] ⇌ 3-Hydroxyoctadecanoyl-[acp] in the intracellular. R07764 (EC 4.2.1.134), encoded by GOX1821.
- H(+) + 3-Oxostearoyl-[acp] + NADPH ⇌ 3-Hydroxyoctadecanoyl-[acp] + NADP(+) in the intracellular. R07763 (EC 1.1.1.100), encoded by GOX1399 or GOX2040.
- H(+) + 3-oxooctadecanoyl-CoA(4-) + NADPH ⇌ 3-hydroxyoctadecanoyl-CoA(4-) + NADP(+) in the intracellular. R07759 (EC 1.1.1.-, 1.1.1.211, 1.1.1.330), encoded by GOX1399 or GOX2040.
- CO(2) + 3-Oxostearoyl-[acp] + holo-[acyl-carrier protein] ⇌ carboxyacetyl-[acyl-carrier protein] + palmitoyl-[acyl-carrier protein] in the intracellular. R07762 (EC 2.3.1.179, 2.3.1.199, 2.3.1.41), encoded by GOX2042 or GOX1396.

Genes: GOX1990, GOX0036, GOX1821, GOX2042, GOX1396, GOX1399, GOX2040